One subsystem of Lactobacillus ruminis ATCC 25644 (Tjmoutinho/Lactobacillus), a genome-scale metabolic model of Ligilactobacillus ruminis ATCC 25644: 14 reactions and 17 genes.
The model file names no subsystems; reactions are grouped by the subsystem or pathway that their identifiers have in BiGG, VMH, KEGG or MetaCyc, so a group may be only a fragment of its pathway.

1. Succinate-semialdehyde:NADP+ oxidoreductase, EC 1.2.1.16, 1.2.1.79
   H2O + NADP + 4-Oxobutanoate → NADPH + Succinate + 2 H+  (cytosol)
   Genes: 525362_._12_._peg_._1558

2. N-Acetyl-L-aspartate amidohydrolase, EC 3.5.1.15
   H2O + N-Acetyl-L-aspartate ⇌ Acetate + L-Aspartate  (cytosol)
   Genes: 525362_._12_._peg_._57

3. L-Aspartic acid:oxygen oxidoreductase (deaminating), EC 1.4.3.16, 1.4.3.2
   H2O + O2 + L-Aspartate → NH3 + H2O2 + Oxaloacetate  (cytosol)
   Genes: 525362_._12_._peg_._2063

4. L-Aspartate:2-oxoglutarate aminotransferase, EC 2.6.1.1
   2-Oxoglutarate + L-Aspartate ⇌ L-Glutamate + Oxaloacetate  (cytosol)
   Genes: 525362_._12_._peg_._1581 or 525362_._12_._peg_._610

5. L-Glutamate:ammonia ligase (ADP-forming), EC 6.3.1.2
   ATP + NH3 + L-Glutamate → ADP + Phosphate + L-Glutamine + H+  (cytosol)
   Genes: 525362_._12_._peg_._356

6. L-aspartate:L-glutamine amido-ligase (AMP-forming), EC 6.3.5.4
   H2O + ATP + L-Aspartate + L-Glutamine → PPi + AMP + L-Glutamate + 2 H+ + L-Asparagine  (cytosol)
   Genes: 525362_._12_._peg_._1850 or 525362_._12_._peg_._243

7. L-Glutamate:NADP+ oxidoreductase (deaminating), EC 1.4.1.3, 1.4.1.4
   H2O + NADP + L-Glutamate ⇌ NADPH + NH3 + 2-Oxoglutarate + H+  (cytosol)
   Genes: 525362_._12_._peg_._1671

8. L-Glutamate:NADP+ oxidoreductase (transaminating), EC 1.4.1.13
   NADP + 2 L-Glutamate ⇌ NADPH + 2-Oxoglutarate + L-Glutamine + H+  (cytosol)
   Genes: 525362_._12_._peg_._2194 and 525362_._12_._peg_._2195

9. L-Asparagine amidohydrolase, EC 3.5.1.1, 3.5.1.38
   H2O + L-Asparagine → NH3 + L-Aspartate  (cytosol)
   Genes: 525362_._12_._peg_._2265

10. L-Citrulline:L-aspartate ligase (AMP-forming), EC 6.3.4.5
   ATP + L-Aspartate + Citrulline ⇌ PPi + AMP + 2 H+ + L-Argininosuccinate  (cytosol)
   Genes: 525362_._12_._peg_._2133

11. 2-(Nomega-L-arginino)succinate arginine-lyase (fumarate-forming), EC 4.3.2.1
   L-Argininosuccinate ⇌ L-Arginine + Fumarate  (cytosol)
   Genes: 525362_._12_._peg_._2132

12. L-Aspartate ammonia-lyase, EC 3.5.1.38, 4.3.1.1
   L-Aspartate ⇌ NH3 + Fumarate  (cytosol)
   Genes: 525362_._12_._peg_._1137 or 525362_._12_._peg_._1138

13. Succinate-semialdehyde:NAD+ oxidoreductase, EC 1.2.1.16, 1.2.1.24
   H2O + NAD + 4-Oxobutanoate → NADH + Succinate + 2 H+  (cytosol)
   Genes: 525362_._12_._peg_._1558

14. Carbon-dioxide:ammonia ligase (ADP-forming,carbamate-phosphorylating), EC 6.3.4.16, 6.3.4.16-
   H2O + 2 ATP + CO2 + NH3 ⇌ 2 ADP + Phosphate + 3 H+ + Carbamoylphosphate  (cytosol)
   Genes: 525362_._12_._peg_._2161

Subsystem: Alanine, aspartate and glutamate metabolism